A KEGG organism pathway
Organism: Xanthomonas citri pv. citri MN11 (Prokaryotes > Bacteria > other Gammaproteobacteria > Xanthomonas)
Genes are placed on KEGG's reference pathway by orthology. The organism may not use every step.

## Reaction sequence 1
(1) L-Glutamate => gamma-L-Glutamyl-L-cysteine. ATP + L-Glutamate + L-Cysteine <=> ADP + Orthophosphate + gamma-L-Glutamyl-L-cysteine (R00894, EC 6.3.2.2). Catalysed by glutamate---cysteine ligase: J163_00847.
(2) gamma-L-Glutamyl-L-cysteine => Glutathione. ATP + gamma-L-Glutamyl-L-cysteine + Glycine <=> ADP + Orthophosphate + Glutathione (R00497, EC 6.3.2.3). Catalysed by glutathione synthase: J163_03261.

## Further reactions
NADPH + Glutathione disulfide => NADP+ + Glutathione. 2 Glutathione + NADP+ <=> Glutathione disulfide + NADPH + H+ (R00115, EC 1.8.1.7). Catalysed by glutathione reductase (NADPH): J163_02915.
Glutathione => Glutathione disulfide. Hydrogen peroxide + 2 Glutathione <=> Glutathione disulfide + 2 H2O (R00274, EC 1.11.1.9). Catalysed by glutathione peroxidase: J163_04480, J163_01698, J163_01600.
Glutathione => Cys-Gly + L-Glutamate. Glutathione + H2O <=> Cys-Gly + L-Glutamate (R00494, EC 3.4.19.13). Catalysed by gamma-glutamyltranspeptidase / glutathione hydrolase: J163_02684, J163_03610.
Cys-Gly => Glycine + L-Cysteine. Cys-Gly + H2O <=> L-Cysteine + Glycine (R00899, EC 3.4.11.1). Catalysed by leucyl aminopeptidase: J163_04114, J163_03713.
Glutathione + L-Amino acid => (5-L-Glutamyl)-L-amino acid + Cys-Gly. Glutathione + L-Amino acid <=> Cys-Gly + (5-L-Glutamyl)-L-amino acid (R01262, EC 2.3.2.2). Catalysed by gamma-glutamyltranspeptidase / glutathione hydrolase: J163_02684, J163_03610.
RX + Glutathione => R-S-Glutathione. RX + Glutathione <=> Halide + R-S-Glutathione (R03522, EC 2.5.1.18). Catalysed by glutathione S-transferase: J163_01017, J163_01604, J163_01617, J163_02550, J163_03362, J163_02379, J163_02620, J163_01437, J163_01130, J163_04486, J163_03969.
R-S-Glutathione => R-S-Cysteinylglycine + L-Glutamate. R-S-Glutathione + H2O <=> R-S-Cysteinylglycine + L-Glutamate (R03916, EC 2.3.2.2). Catalysed by gamma-glutamyltranspeptidase / glutathione hydrolase: J163_02684, J163_03610.
R-S-Cysteinylglycine => S-Substituted L-cysteine + Glycine. R-S-Cysteinylglycine + H2O <=> S-Substituted L-cysteine + Glycine (R04951, EC 3.4.11.1). Catalysed by leucyl aminopeptidase: J163_04114, J163_03713.
Glutathione => Glutathione disulfide. 2 Glutathione + ROOH <=> Glutathione disulfide + H2O + ROH (R12578, EC 1.11.1.27). Catalysed by glutaredoxin/glutathione-dependent peroxiredoxin: J163_01280.
NADP+ => NADPH. Isocitrate + NADP+ <=> 2-Oxoglutarate + CO2 + NADPH + H+ (R00267, EC 1.1.1.42). Catalysed by isocitrate dehydrogenase: J163_03985.
NADP+ => NADPH. 6-Phospho-D-gluconate + NADP+ <=> D-Ribulose 5-phosphate + CO2 + NADPH + H+ (R01528, EC 1.1.1.44). Catalysed by 6-phosphogluconate dehydrogenase: J163_00797.
NADP+ => NADPH. beta-D-Glucose 6-phosphate + NADP+ <=> D-Glucono-1,5-lactone 6-phosphate + NADPH + H+ (R02736, EC 1.1.1.363, 1.1.1.49). Catalysed by glucose-6-phosphate 1-dehydrogenase: J163_04208, J163_02218.
Putrescine => Spermidine. S-Adenosylmethioninamine + Putrescine <=> 5'-Methylthioadenosine + Spermidine (R01920, EC 2.5.1.16). Catalysed by spermidine synthase: J163_04075.
Cadaverine => Aminopropylcadaverine. S-Adenosylmethioninamine + Cadaverine <=> 5'-Methylthioadenosine + Aminopropylcadaverine (R08359, EC 2.5.1.16). Catalysed by spermidine synthase: J163_04075.

The pathway described above: Glutathione metabolism - Xanthomonas citri pv. citri MN11
KEGG pathway xcr00480
Class: Metabolism > Metabolism of other amino acids

## Modules complete in this genome
Glutathione biosynthesis, glutamate => glutathione (M00118)
